Fatty acid synthesis in Cutibacterium acnes HL005PA1
Subsystem of AGORA2 Cutibacterium acnes HL005PA1, a genome-scale metabolic model of Cutibacterium acnes HL005PA1, version 2.01. It holds 117 reactions and 10 genes.

1. 2-methylpropionyl-ACPmalonyl-[acyl-carrier-protein] C-acyltransferase (decarboxylating), EC 2.3.1.41
   2-methylpropionyl-ACP,isobutyryl-ACP + H+ + Malonyl-[acyl-carrier protein] → 4-methyl-3-oxo-pentanoyl-ACP + acyl carrier protein + CO2  (cytosol)
   Genes: HMPREF9594_RS02005 and HMPREF9594_RS02015
   MetaNetX MNXR47568

2. 4-methyl-3-oxo-pentanoyl-ACPNADP+ oxidoreductase, EC 1.1.1.100
   4-methyl-3-oxo-pentanoyl-ACP + H+ + NADPH ⇌ 4-methyl-3-hydroxy-pentanoyl-ACP + NADP+  (cytosol)
   Genes: HMPREF9594_RS07040 or HMPREF9594_RS08945 or HMPREF9594_RS04775
   MetaNetX MNXR27684

3. 3-methylbutanoyl-ACPmalonyl-[acyl-carrier-protein] C-acyltransferase (decarboxylating), EC 2.3.1.41
   3-methylbutanoyl-ACP,isovaleryl-ACP + H+ + Malonyl-[acyl-carrier protein] → 5-methyl-3-oxo-hexanoyl-ACP + acyl carrier protein + CO2  (cytosol)
   Genes: HMPREF9594_RS02005 and HMPREF9594_RS02015
   MetaNetX MNXR47561

4. 5-methyl-3-oxo-hexanoyl-ACPNADP+ oxidoreductase, EC 1.1.1.100
   5-methyl-3-oxo-hexanoyl-ACP + H+ + NADPH ⇌ 5-methyl-3-hydroxy-hexanoyl-ACP + NADP+  (cytosol)
   Genes: HMPREF9594_RS08945 or HMPREF9594_RS07040 or HMPREF9594_RS04775
   MetaNetX MNXR27659

5. 5-methyl-3-hydroxy-hexanoyl-ACP hydro-lyase, EC 4.2.1.59
   5-methyl-3-hydroxy-hexanoyl-ACP → 5-methyl-trans-hex-2-enoyl-ACP + H2O  (cytosol)
   MetaNetX MNXR27660

6. 5-methyl-trans-hex-2-enoyl-ACPNAD+ oxidoreductase (A-specific), EC 1.3.1.9
   5-methyl-trans-hex-2-enoyl-ACP + H+ + NADH → 5-methyl-hexanoyl-ACP + NAD+  (cytosol)
   Genes: HMPREF9594_RS04780
   MetaNetX MNXR27713

7. 5-methyl-hexanoyl-ACPmalonyl-[acyl-carrier-protein] C-acyltransferase (decarboxylating), EC 2.3.1.41
   5-methyl-hexanoyl-ACP + H+ + Malonyl-[acyl-carrier protein] → 7-methyl-3-oxo-octanoyl-ACP + acyl carrier protein + CO2  (cytosol)
   Genes: HMPREF9594_RS02015 and HMPREF9594_RS02005
   MetaNetX MNXR47562

8. 7-methyl-3-oxo-octanoyl-ACPNADP+ oxidoreductase, EC 1.1.1.100
   7-methyl-3-oxo-octanoyl-ACP + H+ + NADPH ⇌ 7-methyl-3-hydroxy-octanoyl-ACP + NADP+  (cytosol)
   Genes: HMPREF9594_RS04775 or HMPREF9594_RS08945 or HMPREF9594_RS07040
   MetaNetX MNXR27663

9. 7-methyl-3-hydroxy-octanoyl-ACP hydro-lyase, EC 4.2.1.59
   7-methyl-3-hydroxy-octanoyl-ACP → 7-methyl-trans-oct-2-enoyl-ACP + H2O  (cytosol)
   MetaNetX MNXR27664

10. 7-methyl-trans-oct-2-enoyl-ACPNAD+ oxidoreductase (A-specific), EC 1.3.1.9
   7-methyl-trans-oct-2-enoyl-ACP + H+ + NADH → 7-methyl-octanoyl-ACP + NAD+  (cytosol)
   Genes: HMPREF9594_RS04780
   MetaNetX MNXR27714

11. 7-methyl-octanoyl-ACPmalonyl-[acyl-carrier-protein] C-acyltransferase (decarboxylating), EC 2.3.1.41
   7-methyl-octanoyl-ACP + H+ + Malonyl-[acyl-carrier protein] → 9-methyl-3-oxo-decanoyl-ACP + acyl carrier protein + CO2  (cytosol)
   Genes: HMPREF9594_RS02005 and HMPREF9594_RS02015
   MetaNetX MNXR47563

12. 9-methyl-3-oxo-decanoyl-ACPNADP+ oxidoreductase, EC 1.1.1.100
   9-methyl-3-oxo-decanoyl-ACP + H+ + NADPH ⇌ 9-methyl-3-hydroxy-decanoyl-ACP + NADP+  (cytosol)
   Genes: HMPREF9594_RS08945 or HMPREF9594_RS07040 or HMPREF9594_RS04775
   MetaNetX MNXR27667

13. 9-methyl-3-hydroxy-decanoyl-ACP hydro-lyase, EC 4.2.1.59
   9-methyl-3-hydroxy-decanoyl-ACP → 9-methyl-trans-dec-2-enoyl-ACP + H2O  (cytosol)
   MetaNetX MNXR27668

14. 9-methyl-trans-dec-2-enoyl-ACPNAD+ oxidoreductase (A-specific), EC 1.3.1.9
   9-methyl-trans-dec-2-enoyl-ACP + H+ + NADH → 9-methyl-decanoyl-ACP + NAD+  (cytosol)
   Genes: HMPREF9594_RS04780
   MetaNetX MNXR27715

15. 9-methyl-decanoyl-ACPmalonyl-[acyl-carrier-protein] C-acyltransferase (decarboxylating), EC 2.3.1.41
   9-methyl-decanoyl-ACP + H+ + Malonyl-[acyl-carrier protein] → 11-methyl-3-oxo-dodecanoyl-ACP + acyl carrier protein + CO2  (cytosol)
   Genes: HMPREF9594_RS02005 and HMPREF9594_RS02015
   MetaNetX MNXR47564

16. 11-methyl-3-oxo-dodecanoyl-ACPNADP+ oxidoreductase, EC 1.1.1.100
   11-methyl-3-oxo-dodecanoyl-ACP + H+ + NADPH ⇌ 11-methyl-3-hydroxy-dodecanoyl-ACP + NADP+  (cytosol)
   Genes: HMPREF9594_RS04775 or HMPREF9594_RS08945 or HMPREF9594_RS07040
   MetaNetX MNXR27671

17. 11-methyl-3-hydroxy-dodecanoyl-ACP hydro-lyase, EC 4.2.1.59
   11-methyl-3-hydroxy-dodecanoyl-ACP → 11-methyl-trans-dodec-2-enoyl-ACP + H2O  (cytosol)
   MetaNetX MNXR27672

18. 11-methyl-trans-dodec-2-enoyl-ACPNAD+ oxidoreductase (A-specific), EC 1.3.1.9
   11-methyl-trans-dodec-2-enoyl-ACP + H+ + NADH → 11-methyl-dodecanoyl-ACP + NAD+  (cytosol)
   Genes: HMPREF9594_RS04780
   MetaNetX MNXR27716

19. 11-methyl-dodecanoyl-ACPmalonyl-[acyl-carrier-protein] C-acyltransferase (decarboxylating), EC 2.3.1.41
   11-methyl-dodecanoyl-ACP + H+ + Malonyl-[acyl-carrier protein] → 13-methyl-3-oxo-tetra-decanoyl-ACP + acyl carrier protein + CO2  (cytosol)
   Genes: HMPREF9594_RS02005 and HMPREF9594_RS02015
   MetaNetX MNXR47565

20. 13-methyl-3-oxo-tetra-decanoyl-ACPNADP+ oxidoreductase, EC 1.1.1.100
   13-methyl-3-oxo-tetra-decanoyl-ACP + H+ + NADPH ⇌ 13-methyl-3-hydroxy-tetra-decanoyl-ACP + NADP+  (cytosol)
   Genes: HMPREF9594_RS04775 or HMPREF9594_RS07040 or HMPREF9594_RS08945
   MetaNetX MNXR27675

21. 13-methyl-3-hydroxy-tetra-decanoyl-ACP hydro-lyase, EC 4.2.1.59
   13-methyl-3-hydroxy-tetra-decanoyl-ACP → 13-methyl-trans-tetra-dec-2-enoyl-ACP + H2O  (cytosol)
   MetaNetX MNXR27676

22. 13-methyl-trans-tetra-dec-2-enoyl-ACPNAD+ oxidoreductase (A-specific), EC 1.3.1.9
   13-methyl-trans-tetra-dec-2-enoyl-ACP + H+ + NADH → 13-methyl-tetra-decanoyl-ACP + NAD+  (cytosol)
   Genes: HMPREF9594_RS04780
   MetaNetX MNXR27717

23. 13-methyl-tetra-decanoyl-ACPmalonyl-[acyl-carrier-protein] C-acyltransferase (decarboxylating), EC 2.3.1.41
   13-methyl-tetra-decanoyl-ACP + H+ + Malonyl-[acyl-carrier protein] → 15-methyl-3-oxo-hexa-decanoyl-ACP + acyl carrier protein + CO2  (cytosol)
   Genes: HMPREF9594_RS02005 and HMPREF9594_RS02015
   MetaNetX MNXR47566

24. 15-methyl-3-oxo-hexa-decanoyl-ACPNADP+ oxidoreductase, EC 1.1.1.100
   15-methyl-3-oxo-hexa-decanoyl-ACP + H+ + NADPH ⇌ 15-methyl-3-hydroxy-hexa-decanoyl-ACP + NADP+  (cytosol)
   Genes: HMPREF9594_RS07040 or HMPREF9594_RS08945 or HMPREF9594_RS04775
   MetaNetX MNXR27679

25. 15-methyl-3-hydroxy-hexa-decanoyl-ACP hydro-lyase, EC 4.2.1.59
   15-methyl-3-hydroxy-hexa-decanoyl-ACP → 15-methyl-trans-hexa-dec-2-enoyl-ACP + H2O  (cytosol)
   MetaNetX MNXR27680

26. 15-methyl-trans-hexa-dec-2-enoyl-ACPNAD+ oxidoreductase (A-specific), EC 1.3.1.9
   15-methyl-trans-hexa-dec-2-enoyl-ACP + H+ + NADH → 15-methyl-hexa-decanoyl-ACP + NAD+  (cytosol)
   Genes: HMPREF9594_RS04780
   MetaNetX MNXR27718

27. 4-methyl-3-oxo-hexanoyl-ACPmalonyl-[acyl-carrier-protein] C-acyltransferase (decarboxylating), EC 2.3.1.41
   2-methylbutanoyl-ACP,2-methylbutyryl-ACP + H+ + Malonyl-[acyl-carrier protein] → 4-methyl-3-oxo-hexanoyl-ACP + acyl carrier protein + CO2  (cytosol)
   Genes: HMPREF9594_RS02005 and HMPREF9594_RS02015
   MetaNetX MNXR47554

28. 4-methyl-3-oxo-hexanoyl-ACPNADP+ oxidoreductase, EC 1.1.1.100
   4-methyl-3-oxo-hexanoyl-ACP + H+ + NADPH ⇌ 4-methyl-3-hydroxy-hexanoyl-ACP + NADP+  (cytosol)
   Genes: HMPREF9594_RS04775 or HMPREF9594_RS08945 or HMPREF9594_RS07040
   MetaNetX MNXR27634

29. 4-methyl-3-hydroxy-hexanoyl-ACP hydro-lyase, EC 4.2.1.59
   4-methyl-3-hydroxy-hexanoyl-ACP → 4-methyl-trans-hex-2-enoyl-ACP + H2O  (cytosol)
   MetaNetX MNXR27635

30. 4-methyl-trans-hex-2-enoyl-ACPNAD+ oxidoreductase (A-specific), EC 1.3.1.9
   4-methyl-trans-hex-2-enoyl-ACP + H+ + NADH → 4-methyl-hexanoyl-ACP + NAD+  (cytosol)
   Genes: HMPREF9594_RS04780
   MetaNetX MNXR27707

31. 4-methyl-hexanoyl-ACPmalonyl-[acyl-carrier-protein] C-acyltransferase (decarboxylating), EC 2.3.1.41
   4-methyl-hexanoyl-ACP + H+ + Malonyl-[acyl-carrier protein] → 6-methyl-3-oxo-octanoyl-ACP + acyl carrier protein + CO2  (cytosol)
   Genes: HMPREF9594_RS02015 and HMPREF9594_RS02005
   MetaNetX MNXR47555

32. 6-methyl-3-oxo-octanoyl-ACPNADP+ oxidoreductase, EC 1.1.1.100
   6-methyl-3-oxo-octanoyl-ACP + H+ + NADPH ⇌ 6-methyl-3-hydroxy-octanoyl-ACP + NADP+  (cytosol)
   Genes: HMPREF9594_RS07040 or HMPREF9594_RS08945 or HMPREF9594_RS04775
   MetaNetX MNXR27638

33. 6-methyl-3-hydroxy-octanoyl-ACP hydro-lyase, EC 4.2.1.59
   6-methyl-3-hydroxy-octanoyl-ACP → 6-methyl-trans-oct-2-enoyl-ACP + H2O  (cytosol)
   MetaNetX MNXR27639

34. 6-methyl-trans-oct-2-enoyl-ACPNAD+ oxidoreductase (A-specific), EC 1.3.1.9
   6-methyl-trans-oct-2-enoyl-ACP + H+ + NADH → 6-methyl-octanoyl-ACP + NAD+  (cytosol)
   Genes: HMPREF9594_RS04780
   MetaNetX MNXR27708

35. 6-methyl-octanoyl-ACPmalonyl-[acyl-carrier-protein] C-acyltransferase (decarboxylating), EC 2.3.1.41
   6-methyl-octanoyl-ACP + H+ + Malonyl-[acyl-carrier protein] → 8-methyl-3-oxo-decanoyl-ACP + acyl carrier protein + CO2  (cytosol)
   Genes: HMPREF9594_RS02005 and HMPREF9594_RS02015
   MetaNetX MNXR47556

36. 8-methyl-3-oxo-decanoyl-ACPNADP+ oxidoreductase, EC 1.1.1.100
   8-methyl-3-oxo-decanoyl-ACP + H+ + NADPH ⇌ 8-methyl-3-hydroxy-decanoyl-ACP + NADP+  (cytosol)
   Genes: HMPREF9594_RS07040 or HMPREF9594_RS08945 or HMPREF9594_RS04775
   MetaNetX MNXR27642

37. 8-methyl-3-hydroxy-decanoyl-ACP hydro-lyase, EC 4.2.1.59
   8-methyl-3-hydroxy-decanoyl-ACP → 8-methyl-trans-dec-2-enoyl-ACP + H2O  (cytosol)
   MetaNetX MNXR27643

38. 8-methyl-trans-dec-2-enoyl-ACPNAD+ oxidoreductase (A-specific), EC 1.3.1.9
   8-methyl-trans-dec-2-enoyl-ACP + H+ + NADH → 8-methyl-decanoyl-ACP + NAD+  (cytosol)
   Genes: HMPREF9594_RS04780
   MetaNetX MNXR27709

39. 8-methyl-decanoyl-ACPmalonyl-[acyl-carrier-protein] C-acyltransferase (decarboxylating), EC 2.3.1.41
   8-methyl-decanoyl-ACP + H+ + Malonyl-[acyl-carrier protein] → 10-methyl-3-oxo-dodecanoyl-ACP + acyl carrier protein + CO2  (cytosol)
   Genes: HMPREF9594_RS02005 and HMPREF9594_RS02015
   MetaNetX MNXR47557

40. 10-methyl-3-oxo-dodecanoyl-ACPNADP+ oxidoreductase, EC 1.1.1.100
   10-methyl-3-oxo-dodecanoyl-ACP + H+ + NADPH ⇌ 10-methyl-3-hydroxy-dodecanoyl-ACP + NADP+  (cytosol)
   Genes: HMPREF9594_RS04775 or HMPREF9594_RS07040 or HMPREF9594_RS08945
   MetaNetX MNXR27646

41. 10-methyl-3-hydroxy-dodecanoyl-ACP hydro-lyase, EC 4.2.1.59
   10-methyl-3-hydroxy-dodecanoyl-ACP → 10-methyl-trans-dodec-2-enoyl-ACP + H2O  (cytosol)
   MetaNetX MNXR27647

42. 10-methyl-trans-dodec-2-enoyl-ACPNAD+ oxidoreductase (A-specific), EC 1.3.1.9
   10-methyl-trans-dodec-2-enoyl-ACP + H+ + NADH → 10-methyl-dodecanoyl-ACP + NAD+  (cytosol)
   Genes: HMPREF9594_RS04780
   MetaNetX MNXR27710

43. 10-methyl-dodecanoyl-ACPmalonyl-[acyl-carrier-protein] C-acyltransferase (decarboxylating), EC 2.3.1.41
   10-methyl-dodecanoyl-ACP + H+ + Malonyl-[acyl-carrier protein] → 12-methyl-3-oxo-tetra-decanoyl-ACP + acyl carrier protein + CO2  (cytosol)
   Genes: HMPREF9594_RS02015 and HMPREF9594_RS02005
   MetaNetX MNXR47558

44. 12-methyl-3-oxo-tetra-decanoyl-ACPNADP+ oxidoreductase, EC 1.1.1.100
   12-methyl-3-oxo-tetra-decanoyl-ACP + H+ + NADPH ⇌ 12-methyl-3-hydroxy-tetra-decanoyl-ACP + NADP+  (cytosol)
   Genes: HMPREF9594_RS04775 or HMPREF9594_RS07040 or HMPREF9594_RS08945
   MetaNetX MNXR27650

45. 12-methyl-3-hydroxy-tetra-decanoyl-ACP hydro-lyase, EC 4.2.1.59
   12-methyl-3-hydroxy-tetra-decanoyl-ACP → 12-methyl-trans-tetra-dec-2-enoyl-ACP + H2O  (cytosol)
   MetaNetX MNXR27651

46. 12-methyl-trans-tetra-dec-2-enoyl-ACPNAD+ oxidoreductase (A-specific), EC 1.3.1.9
   12-methyl-trans-tetra-dec-2-enoyl-ACP + H+ + NADH → 12-methyl-tetra-decanoyl-ACP + NAD+  (cytosol)
   Genes: HMPREF9594_RS04780
   MetaNetX MNXR27711

47. 12-methyl-tetra-decanoyl-ACPmalonyl-[acyl-carrier-protein] C-acyltransferase (decarboxylating), EC 2.3.1.41
   12-methyl-tetra-decanoyl-ACP + H+ + Malonyl-[acyl-carrier protein] → 14-methyl-3-oxo-hexa-decanoyl-ACP + acyl carrier protein + CO2  (cytosol)
   Genes: HMPREF9594_RS02015 and HMPREF9594_RS02005
   MetaNetX MNXR47559

48. 14-methyl-3-oxo-hexa-decanoyl-ACPNADP+ oxidoreductase, EC 1.1.1.100
   14-methyl-3-oxo-hexa-decanoyl-ACP + H+ + NADPH ⇌ 14-methyl-3-hydroxy-hexa-decanoyl-ACP + NADP+  (cytosol)
   Genes: HMPREF9594_RS08945 or HMPREF9594_RS07040 or HMPREF9594_RS04775
   MetaNetX MNXR27654

49. 14-methyl-3-hydroxy-hexa-decanoyl-ACP hydro-lyase, EC 4.2.1.59
   14-methyl-3-hydroxy-hexa-decanoyl-ACP → 14-methyl-trans-hexa-dec-2-enoyl-ACP + H2O  (cytosol)
   MetaNetX MNXR27655

50. 14-methyl-trans-hexa-dec-2-enoyl-ACPNAD+ oxidoreductase (A-specific), EC 1.3.1.9
   14-methyl-trans-hexa-dec-2-enoyl-ACP + H+ + NADH → 14-methyl-hexa-decanoyl-ACP + NAD+  (cytosol)
   Genes: HMPREF9594_RS04780
   MetaNetX MNXR27712

51. 10-methyl-trans-undec-2-enoyl-ACPNAD+ oxidoreductase (A-specific), EC 1.3.1.9
   10-methyl-trans-undec-2-enoyl-ACP + H+ + NADH → 10-methyl-undecanoyl-ACP + NAD+  (cytosol)
   Genes: HMPREF9594_RS04780
   MetaNetX MNXR27722

52. 10-methyl-undecanoyl-ACPmalonyl-[acyl-carrier-protein] C-acyltransferase (decarboxylating), EC 2.3.1.41
   10-methyl-undecanoyl-ACP + H+ + Malonyl-[acyl-carrier protein] → 12-methyl-3-oxo-tridecanoyl-ACP + acyl carrier protein + CO2  (cytosol)
   Genes: HMPREF9594_RS02005 and HMPREF9594_RS02015
   MetaNetX MNXR47572

53. 12-methyl-3-oxo-tridecanoyl-ACPNADP+ oxidoreductase, EC 1.1.1.100
   12-methyl-3-oxo-tridecanoyl-ACP + H+ + NADPH ⇌ 12-methyl-3-hydroxy-tridecanoyl-ACP + NADP+  (cytosol)
   Genes: HMPREF9594_RS08945 or HMPREF9594_RS07040 or HMPREF9594_RS04775
   MetaNetX MNXR27700

54. 12-methyl-trans-tridec-2-enoyl-ACPNAD+ oxidoreductase (A-specific), EC 1.3.1.9
   12-methyl-trans-tridec-2-enoyl-ACP + H+ + NADH → 12-methyl-tridecanoyl-ACP + NAD+  (cytosol)
   Genes: HMPREF9594_RS04780
   MetaNetX MNXR27723

55. 12-methyl-tridecanoyl-ACPmalonyl-[acyl-carrier-protein] C-acyltransferase (decarboxylating), EC 2.3.1.41
   12-methyl-tridecanoyl-ACP + H+ + Malonyl-[acyl-carrier protein] → 14-methyl-3-oxo-pentadecanoyl-ACP + acyl carrier protein + CO2  (cytosol)
   Genes: HMPREF9594_RS02015 and HMPREF9594_RS02005
   MetaNetX MNXR47573

56. 14-methyl-3-oxo-pentadecanoyl-ACPNADP+ oxidoreductase, EC 1.1.1.100
   14-methyl-3-oxo-pentadecanoyl-ACP + H+ + NADPH ⇌ 14-methyl-3-hydroxy-pentadecanoyl-ACP + NADP+  (cytosol)
   Genes: HMPREF9594_RS04775 or HMPREF9594_RS07040 or HMPREF9594_RS08945
   MetaNetX MNXR27704

57. 14-methyl-trans-pentadec-2-enoyl-ACPNAD+ oxidoreductase (A-specific), EC 1.3.1.9
   14-methyl-trans-pentadec-2-enoyl-ACP + H+ + NADH → 14-methyl-pentadecanoyl-ACP + NAD+  (cytosol)
   Genes: HMPREF9594_RS04780
   MetaNetX MNXR27724

58. 4-methyl-trans-pent-2-enoyl-ACPNAD+ oxidoreductase (A-specific), EC 1.3.1.9
   4-methyl-trans-pent-2-enoyl-ACP + H+ + NADH → 4-methyl-pentanoyl-ACP + NAD+  (cytosol)
   Genes: HMPREF9594_RS04780
   MetaNetX MNXR27719

59. 4-methyl-pentanoyl-ACPmalonyl-[acyl-carrier-protein] C-acyltransferase (decarboxylating), EC 2.3.1.41
   4-methyl-pentanoyl-ACP + H+ + Malonyl-[acyl-carrier protein] → 6-methyl-3-oxo-heptanoyl-ACP + acyl carrier protein + CO2  (cytosol)
   Genes: HMPREF9594_RS02015 and HMPREF9594_RS02005
   MetaNetX MNXR47569

60. 6-methyl-3-oxo-heptanoyl-ACPNADP+ oxidoreductase, EC 1.1.1.100
   6-methyl-3-oxo-heptanoyl-ACP + H+ + NADPH ⇌ 6-methyl-3-hydroxy-heptanoyl-ACP + NADP+  (cytosol)
   Genes: HMPREF9594_RS04775 or HMPREF9594_RS07040 or HMPREF9594_RS08945
   MetaNetX MNXR27688

61. 6-methyl-trans-hept-2-enoyl-ACPNAD+ oxidoreductase (A-specific), EC 1.3.1.9
   6-methyl-trans-hept-2-enoyl-ACP + H+ + NADH → 6-methyl-heptanoyl-ACP + NAD+  (cytosol)
   Genes: HMPREF9594_RS04780
   MetaNetX MNXR27720

62. 6-methyl-heptanoyl-ACPmalonyl-[acyl-carrier-protein] C-acyltransferase (decarboxylating), EC 2.3.1.41
   6-methyl-heptanoyl-ACP + H+ + Malonyl-[acyl-carrier protein] → 8-methyl-3-oxo-nonanoyl-ACP + acyl carrier protein + CO2  (cytosol)
   Genes: HMPREF9594_RS02005 and HMPREF9594_RS02015
   MetaNetX MNXR47570

63. 8-methyl-3-oxo-nonanoyl-ACPNADP+ oxidoreductase, EC 1.1.1.100
   8-methyl-3-oxo-nonanoyl-ACP + H+ + NADPH ⇌ 8-methyl-3-hydroxy-nonanoyl-ACP + NADP+  (cytosol)
   Genes: HMPREF9594_RS04775 or HMPREF9594_RS08945 or HMPREF9594_RS07040
   MetaNetX MNXR27692

64. 8-methyl-trans-non-2-enoyl-ACPNAD+ oxidoreductase (A-specific), EC 1.3.1.9
   8-methyl-trans-non-2-enoyl-ACP + H+ + NADH → 8-methyl-nonanoyl-ACP + NAD+  (cytosol)
   Genes: HMPREF9594_RS04780
   MetaNetX MNXR27721

65. 8-methyl-nonanoyl-ACPmalonyl-[acyl-carrier-protein] C-acyltransferase (decarboxylating), EC 2.3.1.41
   8-methyl-nonanoyl-ACP + H+ + Malonyl-[acyl-carrier protein] → 10-methyl-3-oxo-undecanoyl-ACP + acyl carrier protein + CO2  (cytosol)
   Genes: HMPREF9594_RS02005 and HMPREF9594_RS02015
   MetaNetX MNXR47571

66. 10-methyl-3-oxo-undecanoyl-ACPNADP+ oxidoreductase, EC 1.1.1.100
   10-methyl-3-oxo-undecanoyl-ACP + H+ + NADPH ⇌ 10-methyl-3-hydroxy-undecanoyl-ACP + NADP+  (cytosol)
   Genes: HMPREF9594_RS04775 or HMPREF9594_RS08945 or HMPREF9594_RS07040
   MetaNetX MNXR27696

67. 3-hydroxyacyl-CoA dehydratase (3-hydroxybutanoyl-CoA), EC 4.2.1.17
   (S)-3-hydroxybutanoyl-CoA(4-) ⇌ crotonoyl-CoA(4-) + H2O  (cytosol)
   Genes: WP_002515985.1
   MetaNetX MNXR1863

68. 3-hydroxyacyl-CoA dehydratase (3-hydroxyisobutyryl-CoA), EC 4.2.1.17
   2-Methylprop-2-enoyl-CoA + H2O → (S)-3-Hydroxyisobutyryl-CoA  (cytosol)
   Genes: WP_002515985.1
   MetaNetX MNXR32870

69. 3-hydroxyacyl-CoA dehydratase (3-hydroxyoctanoyl-CoA), EC 4.2.1.17
   (S)-3-Hydroxyoctanoyl-CoA ⇌ H2O + trans-Oct-2-enoyl-CoA  (cytosol)
   Genes: WP_002515985.1
   MetaNetX MNXR1867

70. 3-hydroxyacyl-CoA dehydratase (3-hydroxydecanoyl-CoA), EC 4.2.1.17
   (S)-3-Hydroxydecanoyl-CoA ⇌ trans-Dec-2-enoyl-CoA + H2O  (cytosol)
   Genes: WP_002515985.1
   MetaNetX MNXR1868

71. 3-hydroxyacyl-CoA dehydratase (3-hydroxydodecanoyl-CoA), EC 4.2.1.17
   (S)-3-Hydroxydodecanoyl-CoA ⇌ trans-Dodec-2-enoyl-CoA + H2O  (cytosol)
   Genes: WP_002515985.1
   MetaNetX MNXR1869

72. 3-hydroxyacyl-CoA dehydratase (3-hydroxytetradecanoyl-CoA), EC 4.2.1.17
   (S)-3-Hydroxytetradecanoyl-CoA ⇌ H2O + trans-Tetradec-2-enoyl-CoA  (cytosol)
   Genes: WP_002515985.1
   MetaNetX MNXR1870

73. 3-hydroxyacyl-CoA dehydratase (3-hydroxyhexadecanoyl-CoA), EC 4.2.1.17
   (S)-3-Hydroxyhexadecanoyl-CoA ⇌ H2O + trans-Hexadec-2-enoyl-CoA  (cytosol)
   Genes: WP_002515985.1
   MetaNetX MNXR1871

74. 2-Methylprop-2-enoyl-CoA (2-Methylbut-2-enoyl-CoA), EC 4.2.1.17
   2-methylcrotonoyl-CoA(4-) + H2O ⇌ (2S,3S)-3-hydroxy-2-methylbutanoyl-CoA(4-)  (cytosol)
   Genes: WP_002515985.1
   MetaNetX MNXR1873

75. Fatty-Acid- Coenzyme A Ligase (Tetradecanoate), EC 6.2.1.3
   ATP + CoA + tetradecanoate (n-C14:0) → AMP + Diphosphate + Tetradecanoyl-CoA (n-C14:0CoA)  (cytosol)
   Genes: HMPREF9594_RS04440 or HMPREF9594_RS11320 or HMPREF9594_RS04310

76. C160 Fatty Acid Activation, EC 6.2.1.3
   ATP + CoA + Hexadecanoate (n-C16:0) → AMP + Palmitoyl-CoA (n-C16:0CoA) + Diphosphate  (cytosol)
   Genes: HMPREF9594_RS04440 or HMPREF9594_RS11320 or HMPREF9594_RS04310

77. Fatty-Acid- Coenzyme A Ligase (Hexadecenoate)
   ATP + CoA + Hexadecenoate (n-C16:1) ⇌ AMP + Hexadecenoyl-CoA (n-C16:1CoA) + Diphosphate  (cytosol)
   Genes: HMPREF9594_RS04310 or HMPREF9594_RS11320 or HMPREF9594_RS04440
   MetaNetX MNXR99156

78. C180 Fatty Acid Activation, EC 6.2.1.3
   ATP + CoA + octadecanoate (n-C18:0) → AMP + Diphosphate + Stearoyl-CoA (n-C18:0CoA)  (cytosol)
   Genes: HMPREF9594_RS04440 or HMPREF9594_RS11320 or HMPREF9594_RS04310

79. C181 Fatty Acid Activation, EC 6.2.1.3
   ATP + CoA + octadecenoate (n-C18:1) → AMP + Octadecenoyl-CoA (n-C18:1CoA) + Diphosphate  (cytosol)
   Genes: HMPREF9594_RS04440 or HMPREF9594_RS11320 or HMPREF9594_RS04310

80. fatty-acid--CoA ligase (ANTEISO15), EC 6.2.1.3
   ATP + CoA + Fatty acid (Anteiso-C15:0) ⇌ fa4coa,Anteiso-C15:0 CoA Anteisopentadecanoyl-CoA + AMP + Diphosphate  (cytosol)
   Genes: HMPREF9594_RS04440 or HMPREF9594_RS04310 or HMPREF9594_RS11320
   MetaNetX MNXR27602

81. fatty-acid--CoA ligase (ANTEISO17), EC 6.2.1.3
   ATP + CoA + Fatty acid (Anteiso-C17:0) ⇌ fa12coa,Anteiso-C17:0 CoA Anteisoheptadecanoyl-CoA + AMP + Diphosphate  (cytosol)
   Genes: HMPREF9594_RS04440 or HMPREF9594_RS11320 or HMPREF9594_RS04310
   MetaNetX MNXR27605

82. fatty-acid--CoA ligase (ISO14), EC 6.2.1.3
   ATP + CoA + Fatty acid (Iso-C14:0) ⇌ AMP + fa1coa,Iso-C14:0 CoA Isotetradecanoyl-CoA + Diphosphate  (cytosol)
   Genes: HMPREF9594_RS11320 or HMPREF9594_RS04310 or HMPREF9594_RS04440
   MetaNetX MNXR27601

83. fatty-acid--CoA ligase (ISO15), EC 6.2.1.3
   ATP + CoA + Fatty acid (Iso-C15:0) ⇌ AMP + fa3coa,Iso-C15:0 CoA Isopentadecanoyl-CoA + Diphosphate  (cytosol)
   Genes: HMPREF9594_RS04310 or HMPREF9594_RS11320 or HMPREF9594_RS04440
   MetaNetX MNXR27603

84. fatty-acid--CoA ligase (ISO16), EC 6.2.1.3
   ATP + CoA + Fatty acid (iso-C16:0) ⇌ AMP + fa6coa,Iso-C16:0 CoA Isohexadecanoyl-CoA + Diphosphate  (cytosol)
   Genes: HMPREF9594_RS04440 or HMPREF9594_RS11320 or HMPREF9594_RS04310
   MetaNetX MNXR27604

85. fatty-acid--CoA ligase (ISO17), EC 6.2.1.3
   ATP + CoA + Fatty acid (Iso-C17:0) ⇌ AMP + fa11coa, Iso-C17:0 CoA Isoheptadecanoyl-CoA + Diphosphate  (cytosol)
   Genes: HMPREF9594_RS04440 or HMPREF9594_RS04310 or HMPREF9594_RS11320
   MetaNetX MNXR27606

86. beta-ketoacyl-ACP synthase, EC 2.3.1.41
   Acetyl-ACP + H+ + Malonyl-[acyl-carrier protein] → acyl carrier protein + Acetoacetyl-ACP + CO2  (cytosol)
   Genes: HMPREF9594_RS02015 and HMPREF9594_RS02005
   MetaNetX MNXR83172

87. 3-oxoacyl-[acyl-carrier-protein] reductase (n-C4:0), EC 1.1.1.100
   Acetoacetyl-ACP + H+ + NADPH ⇌ (3R)-3-Hydroxyacyl-[acyl-carrier protein] + NADP+  (cytosol)
   Genes: HMPREF9594_RS08945 or HMPREF9594_RS07040 or HMPREF9594_RS04775
   MetaNetX MNXR74285

88. 3-hydroxyacyl-[acyl-carrier-protein] dehydratase (n-C4:0), EC 4.2.1.59
   (3R)-3-Hydroxyacyl-[acyl-carrier protein] → But-2-enoyl-[acyl-carrier protein] + H2O  (cytosol)
   MetaNetX MNXR71008

89. enoyl-[acyl-carrier-protein] reductase (NADH) (n-C4:0), EC 1.3.1.9
   But-2-enoyl-[acyl-carrier protein] + H+ + NADH → Butyryl-ACP (n-C4:0ACP) + NAD+  (cytosol)
   Genes: HMPREF9594_RS04780

90. 3-oxoacyl-[acyl-carrier-protein] synthase (n-C6:0), EC 2.3.1.41
   Butyryl-ACP (n-C4:0ACP) + H+ + Malonyl-[acyl-carrier protein] → 3-Oxohexanoyl-[acyl-carrier protein] + acyl carrier protein + CO2  (cytosol)
   Genes: HMPREF9594_RS02015 and HMPREF9594_RS02005
   MetaNetX MNXR81385

91. 3-oxoacyl-[acyl-carrier-protein] reductase (n-C6:0), EC 1.1.1.100
   3-Oxohexanoyl-[acyl-carrier protein] + H+ + NADPH ⇌ (R)-3-Hydroxyhexanoyl-[acyl-carrier protein] + NADP+  (cytosol)
   Genes: HMPREF9594_RS07040 or HMPREF9594_RS08945 or HMPREF9594_RS04775
   MetaNetX MNXR68190

92. 3-hydroxyacyl-[acyl-carrier-protein] dehydratase (n-C6:0), EC 4.2.1.59
   (R)-3-Hydroxyhexanoyl-[acyl-carrier protein] → H2O + trans-Hex-2-enoyl-[acyl-carrier protein]  (cytosol)
   MetaNetX MNXR68177

93. enoyl-[acyl-carrier-protein] reductase (NADH) (n-C6:0), EC 1.3.1.9
   H+ + NADH + trans-Hex-2-enoyl-[acyl-carrier protein] → Hexanoyl-ACP (n-C6:0ACP) + NAD+  (cytosol)
   Genes: HMPREF9594_RS04780
   MetaNetX MNXR68780

94. 3-oxoacyl-[acyl-carrier-protein] synthase (n-C8:0), EC 2.3.1.41
   H+ + Hexanoyl-ACP (n-C6:0ACP) + Malonyl-[acyl-carrier protein] → 3-Oxooctanoyl-[acyl-carrier protein] + acyl carrier protein + CO2  (cytosol)
   Genes: HMPREF9594_RS02005 and HMPREF9594_RS02015
   MetaNetX MNXR81386

95. 3-oxoacyl-[acyl-carrier-protein] reductase (n-C8:0), EC 1.1.1.100
   3-Oxooctanoyl-[acyl-carrier protein] + H+ + NADPH ⇌ (R)-3-Hydroxyoctanoyl-[acyl-carrier protein] + NADP+  (cytosol)
   Genes: HMPREF9594_RS07040 or HMPREF9594_RS08945 or HMPREF9594_RS04775
   MetaNetX MNXR68191

96. 3-hydroxyacyl-[acyl-carrier-protein] dehydratase (n-C8:0), EC 4.2.1.59
   (R)-3-Hydroxyoctanoyl-[acyl-carrier protein] → H2O + trans-Oct-2-enoyl-[acyl-carrier protein]  (cytosol)
   MetaNetX MNXR68178

97. enoyl-[acyl-carrier-protein] reductase (NADH) (n-C8:0), EC 1.3.1.9
   H+ + NADH + trans-Oct-2-enoyl-[acyl-carrier protein] → NAD+ + Octanoyl-ACP (n-C8:0ACP)  (cytosol)
   Genes: HMPREF9594_RS04780
   MetaNetX MNXR68782

98. 3-oxoacyl-[acyl-carrier-protein] synthase (n-C10:0), EC 2.3.1.41
   H+ + Malonyl-[acyl-carrier protein] + Octanoyl-ACP (n-C8:0ACP) → 3-Oxodecanoyl-[acyl-carrier protein] + acyl carrier protein + CO2  (cytosol)
   Genes: HMPREF9594_RS02015 and HMPREF9594_RS02005
   MetaNetX MNXR81380

99. 3-oxoacyl-[acyl-carrier-protein] reductase (n-C10:0), EC 1.1.1.100
   3-Oxodecanoyl-[acyl-carrier protein] + H+ + NADPH ⇌ (R)-3-Hydroxydecanoyl-[acyl-carrier protein] + NADP+  (cytosol)
   Genes: HMPREF9594_RS08945 or HMPREF9594_RS07040 or HMPREF9594_RS04775
   MetaNetX MNXR68183

100. 3-hydroxyacyl-[acyl-carrier-protein] dehydratase (n-C10:0), EC 4.2.1.59
   (R)-3-Hydroxydecanoyl-[acyl-carrier protein] → H2O + trans-Dec-2-enoyl-[acyl-carrier protein]  (cytosol)
   MetaNetX MNXR68167

101. enoyl-[acyl-carrier-protein] reductase (NADH) (n-C10:0), EC 1.3.1.9
   H+ + NADH + trans-Dec-2-enoyl-[acyl-carrier protein] → Decanoyl-ACP (n-C10:0ACP) + NAD+  (cytosol)
   Genes: HMPREF9594_RS04780
   MetaNetX MNXR68768

102. 3-oxoacyl-[acyl-carrier-protein] synthase (n-C12:0), EC 2.3.1.41
   Decanoyl-ACP (n-C10:0ACP) + H+ + Malonyl-[acyl-carrier protein] → 3-Oxododecanoyl-[acyl-carrier protein] + acyl carrier protein + CO2  (cytosol)
   Genes: HMPREF9594_RS02015 and HMPREF9594_RS02005
   MetaNetX MNXR81381

103. 3-oxoacyl-[acyl-carrier-protein] reductase (n-C12:0), EC 1.1.1.100
   3-Oxododecanoyl-[acyl-carrier protein] + H+ + NADPH ⇌ (R)-3-Hydroxydodecanoyl-[acyl-carrier protein] + NADP+  (cytosol)
   Genes: HMPREF9594_RS08945 or HMPREF9594_RS07040 or HMPREF9594_RS04775
   MetaNetX MNXR68184

104. 3-hydroxyacyl-[acyl-carrier-protein] dehydratase (n-C12:0), EC 4.2.1.59
   (R)-3-Hydroxydodecanoyl-[acyl-carrier protein] → H2O + trans-Dodec-2-enoyl-[acyl-carrier protein]  (cytosol)
   MetaNetX MNXR68168

105. enoyl-[acyl-carrier-protein] reductase (NADH) (n-C12:0), EC 1.3.1.9
   H+ + NADH + trans-Dodec-2-enoyl-[acyl-carrier protein] → Dodecanoyl-ACP (n-C12:0ACP) + NAD+  (cytosol)
   Genes: HMPREF9594_RS04780
   MetaNetX MNXR68770

106. 3-oxoacyl-[acyl-carrier-protein] synthase (n-C14:0), EC 2.3.1.41
   Dodecanoyl-ACP (n-C12:0ACP) + H+ + Malonyl-[acyl-carrier protein] → 3-Oxotetradecanoyl-[acyl-carrier protein] + acyl carrier protein + CO2  (cytosol)
   Genes: HMPREF9594_RS02005 and HMPREF9594_RS02015
   MetaNetX MNXR81382

107. 3-oxoacyl-[acyl-carrier-protein] reductase (n-C14:0), EC 1.1.1.100
   3-Oxotetradecanoyl-[acyl-carrier protein] + H+ + NADPH ⇌ (R)-3-Hydroxytetradecanoyl-[acyl-carrier protein] + NADP+  (cytosol)
   Genes: HMPREF9594_RS04775 or HMPREF9594_RS08945 or HMPREF9594_RS07040
   MetaNetX MNXR68185

108. 3-hydroxyacyl-[acyl-carrier-protein] dehydratase (n-C14:0), EC 4.2.1.59
   (R)-3-Hydroxytetradecanoyl-[acyl-carrier protein] → H2O + trans-Tetradec-2-enoyl-[acyl-carrier protein]  (cytosol)
   MetaNetX MNXR68170

109. enoyl-[acyl-carrier-protein] reductase (NADH) (n-C14:0), EC 1.3.1.9
   H+ + NADH + trans-Tetradec-2-enoyl-[acyl-carrier protein] → Myristoyl-ACP (n-C14:0ACP) + NAD+  (cytosol)
   Genes: HMPREF9594_RS04780
   MetaNetX MNXR68773

110. 3-oxoacyl-[acyl-carrier-protein] synthase (n-C16:0), EC 2.3.1.41
   H+ + Malonyl-[acyl-carrier protein] + Myristoyl-ACP (n-C14:0ACP) → 3-Oxohexadecanoyl-[acyl-carrier protein] + acyl carrier protein + CO2  (cytosol)
   Genes: HMPREF9594_RS02005 and HMPREF9594_RS02015
   MetaNetX MNXR81383

111. 3-oxoacyl-[acyl-carrier-protein] reductase (n-C16:0), EC 1.1.1.100
   3-Oxohexadecanoyl-[acyl-carrier protein] + H+ + NADPH ⇌ R-3-hydroxypalmitoyl-[acyl-carrier protein] + NADP+  (cytosol)
   Genes: HMPREF9594_RS04775 or HMPREF9594_RS07040 or HMPREF9594_RS08945
   MetaNetX MNXR68186

112. 3-hydroxyacyl-[acyl-carrier-protein] dehydratase (n-C16:0), EC 4.2.1.59
   R-3-hydroxypalmitoyl-[acyl-carrier protein] → H2O + trans-Hexadec-2-enoyl-[acyl-carrier protein]  (cytosol)
   MetaNetX MNXR68172

113. enoyl-[acyl-carrier-protein] reductase (NADH) (n-C16:0), EC 1.3.1.9
   H+ + NADH + trans-Hexadec-2-enoyl-[acyl-carrier protein] → NAD+ + Palmitoyl-ACP (n-C16:0ACP)  (cytosol)
   Genes: HMPREF9594_RS04780
   MetaNetX MNXR74372

114. 3-oxoacyl-[acyl-carrier-protein] synthase (n-C18:0), EC 2.3.1.41
   H+ + Malonyl-[acyl-carrier protein] + Palmitoyl-ACP (n-C16:0ACP) → 3-Oxooctadecanoyl-[acyl-carrier protein] + acyl carrier protein + CO2  (cytosol)
   Genes: HMPREF9594_RS02015 and HMPREF9594_RS02005
   MetaNetX MNXR79893

115. 3-oxoacyl-[acyl-carrier-protein] reductase (n-C18:0), EC 1.1.1.100
   3-Oxooctadecanoyl-[acyl-carrier protein] + H+ + NADPH ⇌ (R)-3-Hydroxyoctadecanoyl-[acyl-carrier protein] + NADP+  (cytosol)
   Genes: HMPREF9594_RS08945 or HMPREF9594_RS07040 or HMPREF9594_RS04775
   MetaNetX MNXR27735

116. 3-hydroxyacyl-[acyl-carrier-protein] dehydratase (n-C18:0), EC 4.2.1.59
   (R)-3-Hydroxyoctadecanoyl-[acyl-carrier protein] → H2O + trans-octadec-2-enoyl-[acyl-carrier protein]  (cytosol)
   MetaNetX MNXR27736

117. enoyl-[acyl-carrier-protein] reductase (NADH) (n-C18:0), EC 1.3.1.9
   H+ + NADH + trans-octadec-2-enoyl-[acyl-carrier protein] → NAD+ + Octadecanoyl-ACP (n-C18:0ACP)  (cytosol)
   Genes: HMPREF9594_RS04780
   MetaNetX MNXR27738